Folate Metabolism in Escherichia coli str. K-12 substr. MG1655
Subsystem of EX_acgam_e13.33-EX_phe__L_e15.0Context_Model (extrevaro/e-merlin), a genome-scale metabolic model of Escherichia coli str. K-12 substr. MG1655. It holds 6 reactions and 4 genes.
The model file names no subsystems; reactions are grouped by the subsystem or pathway that their identifiers have in BiGG, VMH, KEGG or MetaCyc, so a group may be only a fragment of its pathway.

1. Formate-tetrahydrofolate ligase (FTHFLi), EC 6.3.4.3
   ATP C10H12N5O13P3 + Formate + 5,6,7,8-Tetrahydrofolate -> 10-Formyltetrahydrofolate + ADP C10H12N5O10P2 + Phosphate  (cytosol)

2. Methenyltetrahydrofolate cyclohydrolase (MTHFC), EC 1.5.1.15, 3.5.4.9
   H2O + 5,10-Methenyltetrahydrofolate <-> 10-Formyltetrahydrofolate + H+  (cytosol)
   Genes: folD [b0529]

3. Glycolaldehyde dehydrogenase (GCALDD), EC 1.2.1.21
   Glycolaldehyde + H2O + Nicotinamide adenine dinucleotide -> Glycolate C2H3O3 + 2 H+ + Nicotinamide adenine dinucleotide - reduced  (cytosol)
   Genes: aldA [b1415]

4. Methylenetetrahydrofolate dehydrogenase (NADP) (MTHFD), EC 1.5.1.5
   5,10-Methylenetetrahydrofolate + Nicotinamide adenine dinucleotide phosphate <-> 5,10-Methenyltetrahydrofolate + Nicotinamide adenine dinucleotide phosphate - reduced  (cytosol)
   Genes: folD [b0529]

5. Tetrahydrofolate aminomethyltransferase (THFAT), EC 2.1.2.10
   H2O + 5,10-Methenyltetrahydrofolate -> 5-Formyltetrahydrofolate + H+  (cytosol)
   Genes: glyA [b2551]

6. 5,10-methylenetetrahydrofolate reductase (NADH) (MTHFR2), EC 1.5.1.20
   2 H+ + 5,10-Methylenetetrahydrofolate + Nicotinamide adenine dinucleotide - reduced -> 5-Methyltetrahydrofolate + Nicotinamide adenine dinucleotide  (cytosol)
   Genes: metF [b3941]

Genes: aldA, folD, metF, glyA